One subsystem of Path2Models BMID000000142168, a genome-scale metabolic model of Helicobacter pylori (strain Lithuania75): 3 reactions and 4 genes.
The model assigns no subsystems; reactions are grouped by the KEGG pathway of their KEGG reaction, so a group may be only a fragment of its pathway. Arrows are two-way because the pipeline did not curate directions.

1. Acetyl-CoA:acetyl-CoA C-acetyltransferase, EC 2.3.1.16, 2.3.1.9
   CoA + acetoacetyl-CoA(4-) <-> 2 acetyl-CoA(4-)  (intracellular)
   Genes: HPLT_03445
   KEGG R00238

2. R02670, EC 1.11.1.21, 1.11.1.6
   2 H(+) + 2 hydrogen peroxide + 2 superoxide + Cinnavalininate <-> 2 3-hydroxyanthranilate + 4 dioxygen  (intracellular)
   Genes: HPLT_02390 or HPLT_04430
   KEGG R02670

3. Indole-3-acetamide amidohydrolase, EC 3.5.1.4
   H2O + indole-3-acetamide <-> NH4(+) + indole-3-acetate  (intracellular)
   Genes: HPLT_01515
   KEGG R03096

Subsystem: Tryptophan metabolism